One subsystem of 36874.15 (emmamglass/ProbioticsAndWomensHealth), a genome-scale metabolic model of Porphyromonas cangingivalis: 55 reactions and 49 genes.
The model file names no subsystems; reactions are grouped by the subsystem or pathway that their identifiers have in BiGG, VMH, KEGG or MetaCyc, so a group may be only a fragment of its pathway.
Identifiers like pcag:NCTC12856_01132 are KEGG genes, often of other species, which seem to stand in for this genome's matching genes.

- 2',3'-Cyclic UMP + H2O <-> 3'-UMP + H+ in the cytosol. 2',3'-Cyclic UMP 3'-nucleotidohydrolase (EC 3.1.4.16), encoded by pcag:NCTC12856_01132.
- H2O + 3'-UMP -> Uridine + Phosphate in the cytosol. 3'-nucleotidase (3'-UMP) (EC 3.1.3.6), encoded by pcag:NCTC12856_01132.
- H2O + H+ + Cytidine <-> NH3 + Uridine in the cytosol. Cytidine Deaminase (EC 3.5.4.5), encoded by dau:Daud_2046 or pcag:NCTC12856_01025.
- ITP + Uridine <-> IDP + H+ + UMP in the cytosol. ITP:uridine 5'-phosphotransferase (EC 2.7.1.48), encoded by pcag:NCTC12856_01598 or pcag:NCTC12856_00441.
- ITP + Cytidine <-> CMP + H+ + IDP in the cytosol. ITP:cytidine 5'-phosphotransferase (EC 2.7.1.48), encoded by pcag:NCTC12856_01598 or pcag:NCTC12856_00441.
- UMP + ATP + H+ <-> ADP + UDP in the cytosol. Ump Kinase (EC 2.7.4.14, 2.7.4.22, 2.7.4.4), encoded by pcag:NCTC12856_00375 or pcag:NCTC12856_00618 or rus:RBI_I01656.
- H2O + UMP -> Phosphate + Uridine in the cytosol. Rxnqt-4150 (EC 3.1.3.5), encoded by pcag:NCTC12856_00378 or pcag:NCTC12856_00762 or pcag:NCTC12856_01687 or pcag:NCTC12856_00263.
- Uridine + dUTP <-> H+ + UMP + dUDP in the cytosol. dUTP:uridine 5'-phosphotransferase (EC 2.7.1.48), encoded by pcag:NCTC12856_01598 or pcag:NCTC12856_00441.
- dGTP + Uridine <-> H+ + UMP + dGDP in the cytosol. dGTP:uridine 5'-phosphotransferase (EC 2.7.1.48), encoded by pcag:NCTC12856_01598 or pcag:NCTC12856_00441.
- GTP + Uridine <-> GDP + H+ + UMP in the cytosol. GTP:uridine 5'-phosphotransferase (EC 2.7.1.48), encoded by pcag:NCTC12856_01598 or pcag:NCTC12856_00441.
- UTP + Uridine <-> UDP + H+ + UMP in the cytosol. UTP:uridine 5'-phosphotransferase (EC 2.7.1.48), encoded by pcag:NCTC12856_01598 or pcag:NCTC12856_00441.
- Uridine + dCTP <-> H+ + UMP + dCDP in the cytosol. dCTP:uridine 5'-phosphotransferase (EC 2.7.1.48), encoded by pcag:NCTC12856_01598 or pcag:NCTC12856_00441.
- Uridine + TTP <-> H+ + UMP + dTDP in the cytosol. dTTP:uridine 5'-phosphotransferase (EC 2.7.1.48), encoded by pcag:NCTC12856_01598 or pcag:NCTC12856_00441.
- ATP + Uridine <-> ADP + H+ + UMP in the cytosol. ATP:uridine 5'-phosphotransferase (EC 2.7.1.48), encoded by pcag:NCTC12856_01598 or pcag:NCTC12856_00441.
- dATP + Uridine <-> H+ + UMP + dADP in the cytosol. dATP:uridine 5'-phosphotransferase (EC 2.7.1.48), encoded by pcag:NCTC12856_01598 or pcag:NCTC12856_00441.
- dATP + Cytidine <-> CMP + H+ + dADP in the cytosol. dATP:cytidine 5'-phosphotransferase (EC 2.7.1.48), encoded by pcag:NCTC12856_01598 or pcag:NCTC12856_00441.
- TTP + Cytidine <-> dTDP + CMP + H+ in the cytosol. dTTP:cytidine 5'-phosphotransferase (EC 2.7.1.48), encoded by pcag:NCTC12856_01598 or pcag:NCTC12856_00441.
- CDP + trdrd <-> dCDP + H2O + trdox in the cytosol. 2'-Deoxycytidine diphosphate:oxidized-thioredoxin 2'-oxidoreductase (EC 1.17.4.1), encoded by pcag:NCTC12856_00667 or pcag:NCTC12856_00668 or aarg:Aargi30884_21890.
- dCTP + Cytidine <-> CMP + H+ + dCDP in the cytosol. dCTP:cytidine 5'-phosphotransferase (EC 2.7.1.48), encoded by pcag:NCTC12856_01598 or pcag:NCTC12856_00441.
- ATP + H+ + dCMP <-> ADP + dCDP in the cytosol. Cytidylate Kinase (EC 2.7.4.14, 2.7.4.25), encoded by pcag:NCTC12856_00618 or rus:RBI_I01656.
- trdrd + UDP <-> dUDP + trdox + H2O in the cytosol. 2'-Deoxyuridine 5'-diphosphate:oxidized-thioredoxin (EC 1.17.4.1), encoded by pcag:NCTC12856_00667 or pcag:NCTC12856_00668 or aarg:Aargi30884_21890.
- dUTP + Cytidine <-> CMP + H+ + dUDP in the cytosol. dUTP:cytidine 5'-phosphotransferase (EC 2.7.1.48), encoded by pcag:NCTC12856_01598 or pcag:NCTC12856_00441.
- NADPH + H+ + trdox <-> NADP + trdrd in the cytosol. Thioredoxin Reductase (Nadph) (EC 1.6.4.5, 1.8.1.9), encoded by mhas:MHAS_02123 or mgi:Mflv_3670 or goq:ACH46_10195 or chy:CHY_0560 or pcag:NCTC12856_00720 or mkr:MKOR_10210 or req:REQ_25220 or myo:OEM_30790.
- dGTP + Cytidine <-> CMP + H+ + dGDP in the cytosol. dGTP:cytidine 5'-phosphotransferase (EC 2.7.1.48), encoded by pcag:NCTC12856_01598 or pcag:NCTC12856_00441.
- Phosphate + Uridine <-> Uracil + Ribose 1-phosphate in the cytosol. Uridine:Phosphate Alpha-D-Ribosyltransferase (EC 2.4.2.2, 2.4.2.3), encoded by pcag:NCTC12856_02061.
- Deoxyuridine + Phosphate <-> Uracil + deoxyribose-1-phosphate in the cytosol. deoxyuridine:orthophosphate 2-deoxy-D-ribosyltransferase (EC 2.4.2.1, 2.4.2.23, 2.4.2.3), encoded by pcag:NCTC12856_00362 or pcag:NCTC12856_02061.
- Uracil + PRPP -> PPi + H+ + UMP in the cytosol. UMP diphosphorylase (EC 2.4.2.9), encoded by pcag:NCTC12856_00531 or pchi:PC41400_22685.
- 2',3'-Cyclic CMP + H2O <-> 3'-CMP + H+ in the cytosol. 2',3'-Cyclic CMP 3'-nucleotidohydrolase (EC 3.1.4.16), encoded by pcag:NCTC12856_01132.
- H2O + 3'-CMP -> Cytidine + Phosphate in the cytosol. 3'-nucleotidase (3'-cMP) (EC 3.1.3.6), encoded by pcag:NCTC12856_01132.
- UTP + Cytidine <-> UDP + CMP + H+ in the cytosol. UTP:cytidine 5'-phosphotransferase (EC 2.7.1.48), encoded by pcag:NCTC12856_01598 or pcag:NCTC12856_00441.
- ATP + Cytidine <-> ADP + CMP + H+ in the cytosol. ATP:cytidine 5'-phosphotransferase (EC 2.7.1.-, 2.7.1.213, 2.7.1.48), encoded by pcag:NCTC12856_01598 or pcag:NCTC12856_00441.
- GTP + Cytidine <-> GDP + CMP + H+ in the cytosol. GTP:cytidine 5'-phosphotransferase (EC 2.7.1.-, 2.7.1.48), encoded by pcag:NCTC12856_01598 or pcag:NCTC12856_00441.
- L-Glutamine + H2O + 2 ATP + H2CO3 -> L-Glutamate + Carbamoylphosphate + 2 ADP + Phosphate + 2 H+ in the cytosol. CARBPSYN-RXN (EC 6.3.5.5), encoded by pcag:NCTC12856_00302 or haxi:HAALTHF_04080n or pcag:NCTC12856_00301 or pgi:PG_0530.
- L-Aspartate + Carbamoylphosphate -> Phosphate + H+ + N-Carbamoyl-L-aspartate in the cytosol. ASPCARBTRANS-RXN (EC 2.1.3.2), encoded by pcag:NCTC12856_00189 or pcag:NCTC12856_00190.
- N-Carbamoyl-L-aspartate + H+ <-> S-Dihydroorotate + H2O in the cytosol. Dihydroorotase (EC 3.5.2.3), encoded by pcag:NCTC12856_00694.
- O2 + S-Dihydroorotate -> Orotate + H2O2 in the cytosol. Dihydroorotate Dehydrogenase (Ambiguous) (EC 1.3.3.1, 1.3.98.1), encoded by pcag:NCTC12856_00153 or ldb:Ldb1530.
- NAD + S-Dihydroorotate <-> NADH + H+ + Orotate in the cytosol. (S)-Dihydroorotate:Nad+ Oxidoreductase (EC 1.3.1.14, 1.3.3.2), encoded by tsu:Tresu_2513 or pcag:NCTC12856_00396.
- PPi + H+ + Orotidylic acid <-> PRPP + Orotate in the cytosol. OPRT (EC 2.4.2.10), encoded by pcag:NCTC12856_02020.
- dCMP + H2O + H+ <-> dUMP + NH3 in the cytosol. Dcmp Aminohydrolase (EC 3.5.4.12), encoded by pcag:NCTC12856_00110.
- H2O + dUMP -> Phosphate + Deoxyuridine in the cytosol. 5'-Nucleotidase (Dump) (EC 3.1.3.5), encoded by pcag:NCTC12856_00378 or pcag:NCTC12856_00762 or pcag:NCTC12856_01687 or pcag:NCTC12856_00263.
- Deoxycytidine + H2O + H+ <-> NH3 + Deoxyuridine in the cytosol. Deoxycytidine aminohydrolase (EC 3.5.4.14, 3.5.4.5), encoded by dau:Daud_2046 or pcag:NCTC12856_01025.
- ATP + Deoxyuridine <-> ADP + H+ + dUMP in the cytosol. ATP:deoxyuridine 5'-phosphotransferase (EC 2.7.1.21), encoded by pcag:NCTC12856_01801.
- 5-10-Methylenetetrahydrofolate + dUMP -> Dihydrofolate + dTMP in the cytosol. 5,10-Methylenetetrahydrofolate:dUMP C-methyltransferase (EC 2.1.1.45), encoded by pcag:NCTC12856_01109.
- dTMP + H2O -> Thymidine + Phosphate in the cytosol. 5'-nucleotidase (dTMP) (EC 3.1.3.35, 3.1.3.5), encoded by pcag:NCTC12856_00378 or pcag:NCTC12856_00762 or pcag:NCTC12856_01687 or pcag:NCTC12856_00263.
- Thymidine + ATP <-> dTMP + ADP + H+ in the cytosol. ATP:thymidine 5'-phosphotransferase (EC 2.7.1.21), encoded by pcag:NCTC12856_01801.
- H2O + dCMP -> Phosphate + Deoxycytidine in the cytosol. 5'-Nucleotidase (Dcmp) (EC 3.1.3.-, 3.1.3.5), encoded by pcag:NCTC12856_00378 or pcag:NCTC12856_00762 or pcag:NCTC12856_01687 or pcag:NCTC12856_00263.
- H2O + CMP -> Phosphate + Cytidine in the cytosol. Cytidine-5'-Monophosphate Phosphohydrolase (EC 3.1.3.5, 3.1.3.91), encoded by pcag:NCTC12856_00378 or pcag:NCTC12856_00762 or pcag:NCTC12856_01687 or pcag:NCTC12856_00263.
- dUTP + H2O -> PPi + 2 H+ + dUMP in the cytosol. Dutp Pyrophosphatase (EC 3.6.1.19, 3.6.1.23), encoded by pcag:NCTC12856_01075 or pcag:NCTC12856_00973 or pcag:NCTC12856_01367.
- ATP + CMP + H+ <-> ADP + CDP in the cytosol. Cytidylate Kinase (EC 2.7.4.14, 2.7.4.25), encoded by pcag:NCTC12856_00618 or rus:RBI_I01656.
- 5-Methylcytosine + H2O + H+ <-> Thymine + NH3 in the cytosol. 5-Methylcytosine aminohydrolase (EC 3.5.4.1), encoded by loki:Lokiarch_40350.
- Cytosine + H2O + H+ -> NH3 + Uracil in the cytosol. Cytosine aminohydrolase (EC 3.5.4.1), encoded by loki:Lokiarch_40350.
- Orotidylic acid + H+ -> CO2 + UMP in the cytosol. ODCase (EC 4.1.1.23), encoded by pcag:NCTC12856_00899.
- H2O + ATP + L-Glutamine + UTP -> ADP + Phosphate + L-Glutamate + CTP + 2 H+ in the cytosol. CTP synthase (EC 6.3.4.2), encoded by pcag:NCTC12856_00526.
- ATP + NH3 + UTP -> ADP + Phosphate + CTP + 2 H+ in the cytosol. Utp:Ammonia Ligase (Adp-Forming) (EC 6.3.4.2), encoded by pcag:NCTC12856_00526.
- Hydracrylic acid + NADP <-> 3-Oxopropanoate + NADPH + H+ in the cytosol. 3-Hydroxypropionate:Nadp+ Oxidoreductase (EC 1.1.1.-, 1.1.1.298), encoded by pcag:NCTC12856_00163.

Genes: pcag:NCTC12856_00362, pcag:NCTC12856_02061, pcag:NCTC12856_01132, pcag:NCTC12856_00667, pcag:NCTC12856_00668, aarg:Aargi30884_21890, pcag:NCTC12856_00302, haxi:HAALTHF_04080n, pcag:NCTC12856_00301, pgi:PG_0530, dau:Daud_2046, pcag:NCTC12856_01025, pcag:NCTC12856_00375, pcag:NCTC12856_00618, rus:RBI_I01656, mhas:MHAS_02123, mgi:Mflv_3670, goq:ACH46_10195, chy:CHY_0560, pcag:NCTC12856_00720, mkr:MKOR_10210, req:REQ_25220, myo:OEM_30790, pcag:NCTC12856_00694, pcag:NCTC12856_00110, pcag:NCTC12856_00378, pcag:NCTC12856_00762, pcag:NCTC12856_01687, pcag:NCTC12856_00263, pcag:NCTC12856_01075, pcag:NCTC12856_00973, pcag:NCTC12856_01367, pcag:NCTC12856_01598, pcag:NCTC12856_00441, pcag:NCTC12856_00531, pchi:PC41400_22685, pcag:NCTC12856_00189, pcag:NCTC12856_00190, pcag:NCTC12856_00153, ldb:Ldb1530, pcag:NCTC12856_01109, loki:Lokiarch_40350, pcag:NCTC12856_00899, tsu:Tresu_2513, pcag:NCTC12856_00396, pcag:NCTC12856_02020, pcag:NCTC12856_00526, pcag:NCTC12856_01801, pcag:NCTC12856_00163

Subsystem: Pyrimidine metabolism